Styrene degradation in Desulfococcus oleovorans (strain DSM 6200 / Hxd3)
Subsystem of Path2Models BMID000000141796, a genome-scale metabolic model of Desulfococcus oleovorans (strain DSM 6200 / Hxd3). It holds 4 reactions and 7 genes.
The model assigns no subsystems; reactions are grouped by the KEGG pathway of their KEGG reaction, so a group may be only a fragment of its pathway. Arrows are two-way because the pipeline did not curate directions.

reaction | equation | compartment | EC | gene rule | PMID
MNXR706_i: 2-phenylacetamide amidohydrolase | H(+) + H2O + 2-phenylacetamide <=> H(+) + NH4(+) + phenylacetate | intracellular | 3.5.1.4 | Dole_0166 or Dole_1076 or Dole_2535 | -
MNXR55043_i: R05551 | H2O + acrylamide <=> acrylate + NH4(+) | intracellular | 3.5.1.4, 3.5.1.49 | Dole_0166 or Dole_1076 or Dole_2535 or MetaCyc_GHF3_169_MONOMER or MetaCyc_GHF3_1097_MONOMER or MetaCyc_GHF3_2572_MONOMER or MetaCyc_GHF3_152_MONOMER | -
MNXR9964_i: Acrylonitrile aminohydrolase | H(+) + 2 H2O + acrylonitrile <=> H(+) + acrylate + NH4(+) | intracellular | 3.5.5.1, 3.5.5.5, 3.5.5.7 | - | -
MNXR11690_i: acrylamide hydro-lyase | H2O + acrylonitrile <=> acrylamide | intracellular | 4.2.1.66, 4.2.1.84 | - | -